Exchange and demand reactions in an organism or community that the file does not name
Subsystem of ModelinRefCondition_sqdg183_6_9_12_c (bgoli/cbmpy-dev), a genome-scale metabolic model of an organism or community that the file does not name. It holds 61 reactions.

Boundary reactions, cytosol, both ways: DNA; Cyanophycin (multi-Larginyl-poli [L--aspartic acid]) polimer (n); Growing PHB granule; N1-(alpha-D-ribosyl)-5,6-dimethylbenzimidazole.

Boundary reactions, extracellular space, both ways: Phosphate; Fe3+; potassium; Sulfate; H2O; Cu2+; Fe2+; magnesium; Bicarbonate; O2; Sodium; Mn2+; Molybdate; Nitrate; nickel; Calcium; Co2+; H+; Zinc.

Boundary reactions, extracellular space, leaves the system: L-Alanine; L-Glutamate; L-Lysine; Glycine; Ammonium; L-Malate; Succinate; Spermidine; L-Histidine; Cyanate; H2; Pyruvate; L-Leucine; Acetate; Citrate; L-Serine; L-Glutamine; butane-2,3-diol; Putrescine; L-Arginine; D-Glucose; Fumarate; L-Proline; Ethanol; Urea; D-Fructose; CO2; Carbon monoxide; Sucrose; 2-Oxoglutarate; 2-(beta-D-Glucosyl)-sn-glycerol.

Boundary reactions, cytosol, leaves the system: Sulfoquinovosyldiacylglycerol (n-C18_3); Glycogen; 5-Methylthio-5-deoxy-D-ribulose 1-phosphate; PHB granule; DNA 5-methylcytosine; Cyanophycin (multi-Larginyl-poli [L--aspartic acid]) polimer (n+2).

Boundary reactions, extracellular space, enters the system: Photon.